Purine and Pyrimidine Biosynthesis in Escherichia coli str. K-12 substr. MG1655
Subsystem of m9-EX_ac_e:3.33-deletion_CraContext_Model (extrevaro/e-merlin), a genome-scale metabolic model of Escherichia coli str. K-12 substr. MG1655. It holds 22 reactions and 20 genes.
The model file names no subsystems; reactions are grouped by the subsystem or pathway that their identifiers have in BiGG, VMH, KEGG or MetaCyc, so a group may be only a fragment of its pathway.

1. Phosphoribosylaminoimidazole carboxylase (mutase rxn) (AIRC3), EC 5.4.99.18
   5-amino-1-(5-phospho-D-ribosyl)imidazole-4-carboxylate <-> 5-phosphoribosyl-5-carboxyaminoimidazole  (cytosol)
   Genes: purE [b0523]

2. Adenylosuccinate synthase (ADSS), EC 6.3.4.4
   L-Aspartate + GTP C10H12N5O14P3 + IMP C10H11N4O8P -> N6-(1,2-Dicarboxyethyl)-AMP + GDP C10H12N5O11P2 + 2 H+ + Phosphate  (cytosol)
   Genes: purA [b4177]

3. Adenylsuccinate lyase (ADSL1r), EC 4.3.2.2
   N6-(1,2-Dicarboxyethyl)-AMP <-> AMP C10H12N5O7P + Fumarate  (cytosol)
   Genes: purB [b1131]

4. Adenylosuccinate lyase (ADSL2r), EC 4.3.2.2
   (S)-2-[5-Amino-1-(5-phospho-D-ribosyl)imidazole-4-carboxamido]succinate <-> 5-Amino-1-(5-Phospho-D-ribosyl)imidazole-4-carboxamide + Fumarate  (cytosol)
   Genes: purB [b1131]

5. Phosphoribosylaminoimidazolecarboxamide formyltransferase (AICART), EC 2.1.2.3
   10-Formyltetrahydrofolate + 5-Amino-1-(5-Phospho-D-ribosyl)imidazole-4-carboxamide <-> 5-Formamido-1-(5-phospho-D-ribosyl)imidazole-4-carboxamide + 5,6,7,8-Tetrahydrofolate  (cytosol)
   Genes: purH [b4006]

6. IMP cyclohydrolase (IMPC), EC 2.1.2.3, 3.5.4.10
   H2O + IMP C10H11N4O8P <-> 5-Formamido-1-(5-phospho-D-ribosyl)imidazole-4-carboxamide  (cytosol)
   Genes: purH [b4006]

7. Phosphoribosylglycinamide formyltransferase (GARFT), EC 2.1.2.2
   10-Formyltetrahydrofolate + N1-(5-Phospho-D-ribosyl)glycinamide <-> N2-Formyl-N1-(5-phospho-D-ribosyl)glycinamide + H+ + 5,6,7,8-Tetrahydrofolate  (cytosol)
   Genes: purN [b2500]

8. Phosphoribosylformylglycinamidine synthase (PRFGS), EC 6.3.5.3
   ATP C10H12N5O13P3 + N2-Formyl-N1-(5-phospho-D-ribosyl)glycinamide + L-Glutamine + H2O -> ADP C10H12N5O10P2 + 2-(Formamido)-N1-(5-phospho-D-ribosyl)acetamidine + L-Glutamate + H+ + Phosphate  (cytosol)
   Genes: purL [b2557]

9. Phosphoribosylaminoimidazole synthase (PRAIS), EC 6.3.3.1
   ATP C10H12N5O13P3 + 2-(Formamido)-N1-(5-phospho-D-ribosyl)acetamidine -> ADP C10H12N5O10P2 + 5-amino-1-(5-phospho-D-ribosyl)imidazole + 2 H+ + Phosphate  (cytosol)
   Genes: purM [b2499]

10. Phosphoribosylaminoimidazole carboxylase (AIRC2), EC 6.3.4.18
   5-amino-1-(5-phospho-D-ribosyl)imidazole + ATP C10H12N5O13P3 + Bicarbonate -> ADP C10H12N5O10P2 + 5-phosphoribosyl-5-carboxyaminoimidazole + H+ + Phosphate  (cytosol)
   Genes: purK [b0522]

11. Fumarate dependent DHORD (DHORDfum), EC 1.3.98.1
   Fumarate + (S)-Dihydroorotate -> Orotate C5H3N2O4 + Succinate  (cytosol)

12. Orotate phosphoribosyltransferase (ORPT), EC 2.4.2.10
   Orotidine 5'-phosphate + Diphosphate <-> Orotate C5H3N2O4 + 5-Phospho-alpha-D-ribose 1-diphosphate  (cytosol)
   Genes: pyrE [b3642]

13. Glutamine phosphoribosyldiphosphate amidotransferase (GLUPRT), EC 2.4.2.14
   L-Glutamine + H2O + 5-Phospho-alpha-D-ribose 1-diphosphate -> L-Glutamate + Diphosphate + 5-Phospho-beta-D-ribosylamine  (cytosol)
   Genes: purF [b2312]

14. Phosphoribosylglycinamide synthase (PRAGSr), EC 6.3.4.13
   ATP C10H12N5O13P3 + Glycine + 5-Phospho-beta-D-ribosylamine <-> ADP C10H12N5O10P2 + N1-(5-Phospho-D-ribosyl)glycinamide + H+ + Phosphate  (cytosol)
   Genes: purD [b4005]

15. GAR transformylase-T (GART), EC 2.1.2, 2.1.2.-
   ATP C10H12N5O13P3 + Formate + N1-(5-Phospho-D-ribosyl)glycinamide -> ADP C10H12N5O10P2 + N2-Formyl-N1-(5-phospho-D-ribosyl)glycinamide + H+ + Phosphate  (cytosol)
   Genes: purT [b1849]

16. Aspartate carbamoyltransferase (ASPCT), EC 2.1.3.2
   L-Aspartate + Carbamoyl phosphate -> N-Carbamoyl-L-aspartate + H+ + Phosphate  (cytosol)
   Genes: pyrB [b4245] or (pyrI [b4244] and pyrB [b4245])

17. Dihydroorotase (DHORTS), EC 3.5.2.3
   (S)-Dihydroorotate + H2O <-> N-Carbamoyl-L-aspartate + H+  (cytosol)
   Genes: pyrC [b1062]

18. CTP synthase (glutamine) (CTPS2), EC 6.3.4.2
   ATP C10H12N5O13P3 + L-Glutamine + H2O + UTP C9H11N2O15P3 -> ADP C10H12N5O10P2 + CTP C9H12N3O14P3 + L-Glutamate + 2 H+ + Phosphate  (cytosol)
   Genes: pyrG [b2780]

19. IMP dehydrogenase (IMPD), EC 1.1.1.205
   H2O + Nicotinamide adenine dinucleotide + IMP C10H11N4O8P -> H+ + Nicotinamide adenine dinucleotide - reduced + Xanthosine 5'-phosphate  (cytosol)
   Genes: guaB [b2508]

20. GMP synthase (GMPS2), EC 6.3.5.2
   ATP C10H12N5O13P3 + L-Glutamine + H2O + Xanthosine 5'-phosphate -> AMP C10H12N5O7P + L-Glutamate + GMP C10H12N5O8P + 2 H+ + Diphosphate  (cytosol)
   Genes: guaA [b2507]

21. Orotidine-5'-phosphate decarboxylase (OMPDC), EC 4.1.1.23
   H+ + Orotidine 5'-phosphate -> CO2 + UMP C9H11N2O9P  (cytosol)
   Genes: pyrF [b1281]

22. Phosphoribosylaminoimidazolesuccinocarboxamide synthase (PRASCSi), EC 6.3.2.6
   5-amino-1-(5-phospho-D-ribosyl)imidazole-4-carboxylate + L-Aspartate + ATP C10H12N5O13P3 -> (S)-2-[5-Amino-1-(5-phospho-D-ribosyl)imidazole-4-carboxamido]succinate + ADP C10H12N5O10P2 + H+ + Phosphate  (cytosol)
   Genes: purC [b2476]

Genes: purH, purK, purE, purB, purA, pyrB, pyrI, pyrG, pyrC, purF, purN, purT, guaA, guaB, pyrE, pyrF, purD, purM, purC, purL